dTMP de novo biosynthesis (mitochondrial) in Stanieria cyanosphaera
Subsystem of Stanieria-Cyanosphaera (paromita98/RECONSTRUCTION-OF-GENOME-SCALE-METABOLIC-MODEL), a genome-scale metabolic model of Stanieria cyanosphaera. It holds 8 reactions and 1 gene.

- NAD + Tetrahydrofolate ⇌ H+ + NADH + Dihydrofolate in the cytosol. 5,6,7,8-Tetrahydrofolate:NAD+ oxidoreductase (EC 1.5.1.3, 1.5.1.4), no gene assigned. KEGG R00936; MetaNetX MNXR97402.
- NADP + Tetrahydrofolate ⇌ H+ + NADPH + Dihydrofolate in the cytosol. 5,6,7,8-Tetrahydrofolate:NADP+ oxidoreductase (EC 1.5.1.3, 1.5.1.4), no gene assigned. KEGG R00939; MetaNetX MNXR97401.
- NAD + Dihydrofolate ⇌ H+ + NADH + Folate in the cytosol. Dihydrofolate:NAD+ oxidoreductase (EC 1.5.1.3, 1.5.1.4), no gene assigned. KEGG R02235; MetaNetX MNXR97399.
- H+ + NADPH + Folate → NADP + Dihydrofolate in the cytosol. Dihydrofolate:NADP+ oxidoreductase (EC 1.5.1.3, 1.5.1.4), no gene assigned. KEGG R02236; MetaNetX MNXR97400.
- 2 H+ + 2 NADPH + Folate → 2 NADP + Tetrahydrofolate in the cytosol. 5,6,7,8-tetrahydrofolate:NADP+ oxidoreductase (EC 1.5.1.3, 1.5.1.4), no gene assigned. KEGG R00940; MetaNetX MNXR104810.
- H2O + Glycine + 5-10-Methylenetetrahydrofolate ⇌ L-Serine + Tetrahydrofolate in the cytosol. 5,10-Methylenetetrahydrofolate:glycine hydroxymethyltransferase (EC 2.1.2.1), encoded by NC_019748_1_4062012_4060738. KEGG R00945; MetaNetX MNXR100142.
- L-Serine + H4MPT → H2O + Glycine + 5,10-Methylenetetrahydromethanopterin in the cytosol. 5,10-methylenetetrahydromethanopterin:glycine hydroxymethyltransferase (EC 2.1.2.1), encoded by NC_019748_1_4062012_4060738. Closed in the default model.
- 2 H+ + 2 NADH + Folate → 2 NAD + Tetrahydrofolate in the cytosol. 5,6,7,8-Tetrahydrofolate:NAD+ oxidoreductase (EC 1.5.1.3, 1.5.1.4), no gene assigned. KEGG R00937; MetaNetX MNXR104809.